CH (cumbof/muODE): L-leucine degradation I
Organism: an organism or community that the file does not name
4 reactions and 2 genes.

- 2-Oxoglutarate + L-Leucine ⇌ L-Glutamate + 4MOP in the cytosol. L-Leucine:2-oxoglutarate aminotransferase (EC 2.6.1.42), no gene assigned.
- 2-Oxoglutarate + L-Valine ⇌ L-Glutamate + 3-Methyl-2-oxobutanoate in the cytosol. L-Valine:2-oxoglutarate aminotransferase (EC 2.6.1.42), no gene assigned.
- 2-Oxoglutarate + L-Isoleucine ⇌ L-Glutamate + 3MOP in the cytosol. L-Isoleucine:2-oxoglutarate aminotransferase (EC 2.6.1.42), no gene assigned.
- ATP + H2CO3 + Dimethylacryloyl-CoA → Phosphate + H+ + ADP + 3-Methylglutaconyl-CoA in the cytosol. 3-Methylcrotonoyl-CoA:carbon-dioxide ligase (ADP-forming) (EC 6.4.1.4), encoded by CP036523_1_1090 or CP036523_1_92.

Genes: CP036523_1_1090, CP036523_1_92